blankName (saracardoso/Metabolic_Models): Beta oxidation of unsaturated fatty acids (n-9) (mitochondrial)
Organism: Homo sapiens
21 reactions and 14 genes.

reaction | equation | compartment | EC | gene rule | PMID
MAR03218 | (13Z)-docosenoyl-CoA + FAD → FADH2 + trans,cis-2,13-docosadienoyl-CoA | mitochondria | 1.3.8.7, 1.3.8.8, 1.3.8.9, 1.3.99.- | ACADVL or ACADL or ACADM or ACAD9 | -
MAR03219 | H2O + trans,cis-2,13-docosadienoyl-CoA → 3(S)-hydroxy-13-cis-docosenoyl-CoA | mitochondria | 4.2.1.17 | HADHA and EHHADH and ECHS1 | -
MAR03220 | 3(S)-hydroxy-13-cis-docosenoyl-CoA + NAD+ → 3-oxo-13cis-docosenoyl-CoA + H+ + NADH | mitochondria | 1.1.1.35, 1.1.1.211 | HSD17B10 and HADHA and HADH | -
MAR03221 | 3-oxo-13cis-docosenoyl-CoA + CoA → (11Z)-eicosenoyl-CoA + acetyl-CoA | mitochondria | 2.3.1.16, 1.1.1.211 | HADHA and HADHB and ACAA2 | -
MAR03222 | (11Z)-eicosenoyl-CoA + FAD → FADH2 + trans,cis-2,11-eicosadienoyl-CoA | mitochondria | 1.3.8.7, 1.3.8.8, 1.3.8.9, 1.3.99.- | ACADVL or ACADL or ACADM or ACAD9 | -
MAR03223 | H2O + trans,cis-2,11-eicosadienoyl-CoA → 3(S)-hydroxy-11-cis-eicosenoyl-CoA | mitochondria | 4.2.1.17 | HADHA and EHHADH and ECHS1 | -
MAR03224 | 3(S)-hydroxy-11-cis-eicosenoyl-CoA + NAD+ → 3-oxo-11-cis-eicosenoyl-CoA + H+ + NADH | mitochondria | 1.1.1.35, 1.1.1.211 | HSD17B10 and HADHA and HADH | -
MAR03225 | 3-oxo-11-cis-eicosenoyl-CoA + CoA → acetyl-CoA + oleoyl-CoA | mitochondria | 2.3.1.16, 1.1.1.211 | HADHA and HADHB and ACAA2 | -
MAR03226 | FAD + oleoyl-CoA → FADH2 + trans,cis-octadeca-2,9-dienoyl-CoA | mitochondria | 1.3.8.7, 1.3.8.8, 1.3.8.9, 1.3.99.- | ACADVL or ACADL or ACADM or ACAD9 | -
MAR03227 | H2O + trans,cis-octadeca-2,9-dienoyl-CoA → (S)-3-hydroxyoleyleoyl-CoA | mitochondria | 4.2.1.17 | HADHA and EHHADH and ECHS1 | -
MAR03228 | (S)-3-hydroxyoleyleoyl-CoA + NAD+ → 3-oxooleoyl-CoA + H+ + NADH | mitochondria | 1.1.1.35, 1.1.1.211 | HSD17B10 and HADHA and HADH | -
MAR03229 | 3-oxooleoyl-CoA + CoA → 7-hexadecenoyl-CoA + acetyl-CoA | mitochondria | 2.3.1.16, 1.1.1.211 | HADHA and HADHB and ACAA2 | -
MAR03230 | 7-hexadecenoyl-CoA + FAD → FADH2 + trans,cis-hexadeca-2,7-dienoyl-CoA | mitochondria | 1.3.8.7, 1.3.8.8, 1.3.8.9, 1.3.99.- | ACADVL or ACADL or ACADM or ACAD9 | 1047780, 8973539, 11135616
MAR03231 | H2O + trans,cis-hexadeca-2,7-dienoyl-CoA → (S)-3-hydroxy-7-hexadecenoyl-CoA | mitochondria | 4.2.1.17 | HADHA and EHHADH and ECHS1 | 9920399, 10407780, 9568246, 7923814
MAR03232 | (S)-3-hydroxy-7-hexadecenoyl-CoA + NAD+ → 3-oxo-7-hexadecenoyl-CoA + H+ + NADH | mitochondria | 1.1.1.35, 1.1.1.211 | HSD17B10 and HADHA and HADH | 7923814, 8319713, 11427448, 9920399
MAR03233 | 3-oxo-7-hexadecenoyl-CoA + CoA → 5-tetradecenoyl-CoA + acetyl-CoA | mitochondria | 2.3.1.16, 1.1.1.211 | HADHA and HADHB and ACAA2 | 7923814, 9920399, 9568246
MAR03234 | 5-tetradecenoyl-CoA + FAD → FADH2 + trans,cis-myristo-2,5-dienoyl-CoA | mitochondria | 1.3.8.7, 1.3.8.8, 1.3.8.9, 1.3.99.- | ACADVL or ACADL or ACADM or ACAD9 | 1047780, 8973539, 11135616
MAR03235 | H2O + trans,cis-myristo-2,5-dienoyl-CoA → cis-(3S)-hydroxytetradec-5-enoyl-CoA | mitochondria | 4.2.1.17 | HADHA and EHHADH and ECHS1 | 9568246, 7923814, 9920399, 10407780
MAR03236 | cis-(3S)-hydroxytetradec-5-enoyl-CoA + NAD+ → 3-oxomyrist-5-enoyl-CoA + H+ + NADH | mitochondria | 1.1.1.35, 1.1.1.211 | HSD17B10 and HADHA and HADH | 8319713, 11427448, 9920399, 7923814
MAR03237 | 3-oxomyrist-5-enoyl-CoA + CoA → (3Z)-dodecenoyl-CoA + acetyl-CoA | mitochondria | 2.3.1.16, 1.1.1.211 | HADHA and HADHB and ACAA2 | 9920399, 9568246, 7923814
MAR03239 | (2E)-dodecenoyl-CoA ⇌ (3Z)-dodecenoyl-CoA | mitochondria | 5.3.3.8, 5.3.3.- | ECH1 or ECI1 or ECI2 | 8486162

Genes: ACADVL, ACADL, ACADM, ACAD9, HADHA, EHHADH, ECHS1, HSD17B10, HADH, HADHB, ACAA2, ECH1, ECI1, ECI2